One subsystem of Nogales2008 - Genome-scale metabolic network of Pseudomonas putida (iJN746) (ankueken/concordant_complexes), a genome-scale metabolic model of Pseudomonas putida KT2440: 9 reactions and 9 genes.
The model file names no subsystems; reactions are grouped by the subsystem or pathway that their identifiers have in BiGG, VMH, KEGG or MetaCyc, so a group may be only a fragment of its pathway.

1. cob(I)yrinic acid a,c-diamide adenosyltransferase, EC 2.5.1.17
   ATP + Cob(I)yrinate a,c diamide + H+ -> Adenosyl cobyrinate diamide + Inorganic triphosphate  (cytosol)
   Genes: PP_1672

2. precorrin-2 C20-methyltransferase, EC 2.1.1.130
   S-Adenosyl-L-methionine + dihydrosirohydrochlorin -> S-Adenosyl-L-homocysteine + H+ + Precorrin 3 A  (cytosol)
   Genes: PP_4827

3. Precorrin 3A + Oxygen <=> Precorrin 3B
   H+ + 0.5 O2 + Precorrin 3 A -> Precorrin 3B  (cytosol)
   Genes: PP_4829

4. precorrin-3B C17-methyltransferase, EC 2.1.1.131
   S-Adenosyl-L-methionine + Precorrin 3B -> S-Adenosyl-L-homocysteine + 3 H+ + Precorrin 4  (cytosol)
   Genes: PP_4826

5. precorrin-4 C11-methyltransferase, EC 2.1.1.133
   S-Adenosyl-L-methionine + Precorrin 4 -> S-Adenosyl-L-homocysteine + H+ + Precorrin 5  (cytosol)
   Genes: PP_3410

6. precorrin-6A reductase, EC 1.3.1.54
   H+ + NADPH + Precorrin 6A -> NADP+ + Precorrin 6B  (cytosol)
   Genes: PP_4832

7. precorrin-6Y C5,15-methyltransferase (decarboxylating), EC 2.1.1.132
   2 S-Adenosyl-L-methionine + Precorrin 6B -> 2 S-Adenosyl-L-homocysteine + CO2 + 2 H+ + Precorrin 8  (cytosol)
   Genes: PP_4830

8. Hydrogenobyrinate  <=> Hydrogenobyrinate a,c diamide
   2 ATP + 2 L-Glutamine + H2O + Hydrogenobyrinate -> 2 ADP + 2 L-Glutamate + H+ + Hydrogenobyrinate a,c diamide + Diphosphate  (cytosol)
   Genes: PP_1673

9. uroporphyrinogen decarboxylase (uroporphyrinogen I), EC 4.1.1.37
   4 H+ + Uroporphyrinogen I -> 4 CO2 + Coproporphyrinogen I  (cytosol)
   Genes: PP_5074

Subsystem: Porphyrin and chlorophyll metabolism